A KEGG organism pathway
Organism: Chlamydia trachomatis D/UW-3/CX (Prokaryotes > Bacteria > Chlamydiota > Chlamydia)
The steps and any description are KEGG's general ones. This genome's genes are matched to them by orthology.

Reaction sequence 1 (genes listed for only part of it):
(1) D-Glucose 1-phosphate => UDP-glucose. Reaction R00289. No gene is listed for this step.
(2) UDP-glucose => Amylose. Reaction R00292. No gene is listed for this step.
(3) From the substrate of step 1: D-Glucose 1-phosphate => ADP-glucose. ATP + D-Glucose 1-phosphate <=> Diphosphate + ADP-glucose (R00948, EC 2.7.7.27). Catalysed by glucose-1-phosphate adenylyltransferase: glgC (CT_489).
(4) ADP-glucose => Amylose. ADP-glucose + Amylose <=> ADP + Amylose (R02421, EC 2.4.1.21). Catalysed by starch synthase: glgA (CT_798).
(5) Amylose <=> Starch (R02110, EC 2.4.1.18). Catalysed by 1,4-alpha-glucan branching enzyme: glgB (CT_866).

Further reactions:
- Starch => Maltodextrin. Starch + n H2O <=> (n+1) Maltodextrin (R11261, EC 3.2.1.68). Catalysed by isoamylase: glgX (CT_042).
- Starch => D-Glucose 1-phosphate. Starch + Orthophosphate <=> Amylose + D-Glucose 1-phosphate (R02111, EC 2.4.1.1). Catalysed by glycogen phosphorylase: glgP (CT_248); 4-alpha-glucanotransferase: malQ (CT_087).
- D-Glucose 6-phosphate <=> D-Fructose 6-phosphate (R00771, EC 5.3.1.9). Catalysed by glucose-6-phosphate isomerase: pgi (CT_378).
- Maltose => D-Glucose + Amylose. Amylose + n D-Glucose <=> n Maltose (R05196, EC 2.4.1.25). Catalysed by 4-alpha-glucanotransferase: malQ.

Compounds on the reference map, across all species:
UDP-glucose; D-Glucose; D-Fructose 6-phosphate; Sucrose; D-Glucose 6-phosphate; D-Fructose; D-Glucose 1-phosphate; Cellobiose; Maltose; Isomaltose; Starch; Dextran; GDP-glucose; ADP-glucose; CDP-glucose; beta-D-Glucose 1-phosphate; alpha,alpha'-Trehalose 6-phosphate; Amylose; Dextrin; Cellulose; beta-D-Glucoside; 1,3-beta-D-Glucan; Cyclomaltodextrin; alpha,alpha-Trehalose; alpha-D-Glucose 1,6-bisphosphate; Levanbiose; Cellodextrin; Maltodextrin; Sucrose 6'-phosphate; Maltose 6'-phosphate; (2,1-beta-D-Fructosyl)n; 6-Phospho-beta-D-glucosyl-(1,4)-D-glucose; 3-Ketosucrose; Levan; 1-alpha-D-[(1->4)-alpha-D-Glucosyl](n-1)-alpha-D-glucopyranoside; Sucrose 6-phosphate; alpha-Maltose 1-phosphate

The pathway described above: Starch and sucrose metabolism - Chlamydia trachomatis D/UW-3/CX
KEGG pathway ctr00500
Class: Metabolism > Carbohydrate metabolism

Modules complete in this genome:
- Glycogen biosynthesis, glucose-1P => glycogen/starch (M00854)

Related pathways:
- Glycolysis / Gluconeogenesis; Amino sugar and nucleotide sugar metabolism
